Reactions with no subsystem in Bacillus wiedmannii BAG6X1 1
Subsystem of AGORA2 Bacillus wiedmannii BAG6X1 1, a genome-scale metabolic model of Bacillus wiedmannii BAG6X1 1, version 2.01. It holds 26 reactions and 56 genes.

- ADP [cytosol] + 4 proton [extracellular space] + hydrogenphosphate [cytosol] -> ATP [cytosol] + Water [cytosol] + 3 proton [cytosol]. ATP synthase (four protons for one ATP) (EC 3.6.3.14), encoded by Bacillus_wiedmannii_BAG6X1_1__.RAST.CDS.5047 and (Bacillus_wiedmannii_BAG6X1_1__.RAST.CDS.4504 or Bacillus_wiedmannii_BAG6X1_1__.RAST.CDS.2989 or Bacillus_wiedmannii_BAG6X1_1__.RAST.CDS.5055 or Bacillus_wiedmannii_BAG6X1_1__.RAST.CDS.432) and unknown genes and Bacillus_wiedmannii_BAG6X1_1__.RAST.CDS.5049 and Bacillus_wiedmannii_BAG6X1_1__.RAST.CDS.5051 and unknown gene and Bacillus_wiedmannii_BAG6X1_1__.RAST.CDS.5050 and Bacillus_wiedmannii_BAG6X1_1__.RAST.CDS.5048.
- 2 proton [cytosol] + 0.5 O2 [cytosol] + Ubiquinol-8 [cytosol] -> Water [cytosol] + 2 proton [extracellular space] + Ubiquinone-8 [cytosol]. cytochrome oxidase bd (ubiquinol-8: 2 protons) (EC 1.10.3.14), encoded by 1053194.3.1387_17.peg or 1053194.3.1388_19.peg or 1053194.3.4474_17.peg or 1053194.3.4475_19.peg or 1053194.3.4885_17.peg or 1053194.3.4886_19.peg.
- 4 proton [cytosol] + Menaquinol 7 [cytosol] + 0.5 O2 [cytosol] -> Water [cytosol] + 4 proton [extracellular space] + Menaquinone 7 [cytosol]. menaquinol oxidase (7:2 protons) (EC 1.10.3.12), encoded by Bacillus_wiedmannii_BAG6X1_1__.RAST.CDS.168 and Bacillus_wiedmannii_BAG6X1_1__.RAST.CDS.166 and Bacillus_wiedmannii_BAG6X1_1__.RAST.CDS.169 and Bacillus_wiedmannii_BAG6X1_1__.RAST.CDS.167.
- 2 Ferricytochrome c [cytosol] + proton [cytosol] + Menaquinol 7 [cytosol] <-> 2 Ferrocytochrome C [cytosol] + 3 proton [extracellular space] + Menaquinone 7 [cytosol]. Cytochrome-c reductase (menaquinol 7: 3 protons) (EC 1.10.2.2), encoded by Bacillus_wiedmannii_BAG6X1_1__.RAST.CDS.995 and Bacillus_wiedmannii_BAG6X1_1__.RAST.CDS.996 and Bacillus_wiedmannii_BAG6X1_1__.RAST.CDS.997.
- 2 Ferrocytochrome C + 2 proton + 0.5 O2 -> 2 Ferricytochrome c + Water in the cytosol. cytochrome-c oxidase (2 protons) (EC 1.9.3.1), encoded by Bacillus_wiedmannii_BAG6X1_1__.RAST.CDS.3642 or Bacillus_wiedmannii_BAG6X1_1__.RAST.CDS.3639 or Bacillus_wiedmannii_BAG6X1_1__.RAST.CDS.3641 or Bacillus_wiedmannii_BAG6X1_1__.RAST.CDS.3640.
- 2 Ferrocytochrome C [cytosol] + 6 proton [cytosol] + 0.5 O2 [cytosol] -> 2 Ferricytochrome c [cytosol] + Water [cytosol] + 4 proton [extracellular space]. cytochrome-c oxidase (H+/e- = 2) (EC 1.9.3.1), encoded by Bacillus_wiedmannii_BAG6X1_1__.RAST.CDS.3640 and Bacillus_wiedmannii_BAG6X1_1__.RAST.CDS.3639 and Bacillus_wiedmannii_BAG6X1_1__.RAST.CDS.3642 and Bacillus_wiedmannii_BAG6X1_1__.RAST.CDS.3641.
- Reduced FMN + Isethionic acid + O2 -> FMN + glycolaldehyde + Water + proton + Sulfite in the cytosol. FMNH2-dependent monooxygenase (EC 1.14.14.5), encoded by Bacillus_wiedmannii_BAG6X1_1__.RAST.CDS.2442.
- Reduced FMN + methanesulfonate + O2 -> formaldehyde + FMN + Water + proton + Sulfite in the cytosol. FMNH2-dependent monooxygenase (methanesulfonate) (EC 1.14.14.34, 1.14.14.5, 1.14.14.), encoded by Bacillus_wiedmannii_BAG6X1_1__.RAST.CDS.2442.
- ethanesulfonate + Reduced FMN + O2 -> Acetaldehyde + FMN + Water + proton + Sulfite in the cytosol. FMNH2-dependent monooxygenase (ethanesulfonate), encoded by Bacillus_wiedmannii_BAG6X1_1__.RAST.CDS.2442.
- butanesulfonate + Reduced FMN + O2 -> Butanal + FMN + Water + proton + Sulfite in the cytosol. FMNH2-dependent monooxygenase (butanesulfonate) (EC 1.14.14.5), encoded by Bacillus_wiedmannii_BAG6X1_1__.RAST.CDS.2442.
- Reduced FMN + hexanesulfonate + O2 -> FMN + Water + proton + hexanal + Sulfite in the cytosol. FMN-dependent monooxygenase (hexanesulfonate), encoded by Bacillus_wiedmannii_BAG6X1_1__.RAST.CDS.2442.
- Reduced FMN + O2 + sulfoacetate -> FMN + glyoxylate + Water + proton + Sulfite in the cytosol. FMNH2-dependent monooxygenase (sulfoacetate), encoded by Bacillus_wiedmannii_BAG6X1_1__.RAST.CDS.2442.
- Hydrogen [cytosol] + 2 proton [cytosol] + Ubiquinone-8 [cytosol] -> 2 proton [extracellular space] + Ubiquinol-8 [cytosol]. hydrogenase (ubiquinone-8: 2 protons) (EC 1.12.99.6), encoded by (Bacillus_wiedmannii_BAG6X1_1__.RAST.CDS.1390 or Bacillus_wiedmannii_BAG6X1_1__.RAST.CDS.4539 or Bacillus_wiedmannii_BAG6X1_1__.RAST.CDS.4953) and unknown genes.
- proton + Nicotinamide adenine dinucleotide - reduced + Ubiquinone-8 -> Nicotinamide adenine dinucleotide + Ubiquinol-8 in the cytosol. NADH dehydrogenase (ubiquinone-8 ) (EC 1.6.5.3), encoded by Bacillus_wiedmannii_BAG6X1_1__.RAST.CDS.4814 or Bacillus_wiedmannii_BAG6X1_1__.RAST.CDS.4683 or Bacillus_wiedmannii_BAG6X1_1__.RAST.CDS.4659 or Bacillus_wiedmannii_BAG6X1_1__.RAST.CDS.733.
- 4.5 proton [cytosol] + Nicotinamide adenine dinucleotide - reduced [cytosol] + Ubiquinone-8 [cytosol] -> 3.5 proton [extracellular space] + Nicotinamide adenine dinucleotide [cytosol] + Ubiquinol-8 [cytosol]. NADH dehydrogenase (ubiquinone-8 & 3.5 protons) (EC 1.6.5.3), encoded by Bacillus_wiedmannii_BAG6X1_1__.RAST.CDS.1490 or (Bacillus_wiedmannii_BAG6X1_1__.RAST.CDS.5040 and Bacillus_wiedmannii_BAG6X1_1__.RAST.CDS.5034 and unknown genes and Bacillus_wiedmannii_BAG6X1_1__.RAST.CDS.5041 and Bacillus_wiedmannii_BAG6X1_1__.RAST.CDS.5037 and unknown gene and Bacillus_wiedmannii_BAG6X1_1__.RAST.CDS.5036 and Bacillus_wiedmannii_BAG6X1_1__.RAST.CDS.5039 and Bacillus_wiedmannii_BAG6X1_1__.RAST.CDS.5033 and Bacillus_wiedmannii_BAG6X1_1__.RAST.CDS.5035 and Bacillus_wiedmannii_BAG6X1_1__.RAST.CDS.5038 and Bacillus_wiedmannii_BAG6X1_1__.RAST.CDS.5032 and Bacillus_wiedmannii_BAG6X1_1__.RAST.CDS.5042).
- 2-Demethylmenaquinone 8 [cytosol] + 3.8 proton [cytosol] + Nicotinamide adenine dinucleotide - reduced [cytosol] -> 2-Demethylmenaquinol 8 [cytosol] + 2.8 proton [extracellular space] + Nicotinamide adenine dinucleotide [cytosol]. NADH dehydrogenase (demethylmenaquinone-8 & 2.8 protons) (EC 1.6.5.3), encoded by Bacillus_wiedmannii_BAG6X1_1__.RAST.CDS.1490.
- 2-Demethylmenaquinone 8 + proton + Nicotinamide adenine dinucleotide - reduced -> 2-Demethylmenaquinol 8 + Nicotinamide adenine dinucleotide in the cytosol. NADH dehydrogenase (demethylmenaquinone-8 & 0 protons) (EC 1.6.5.3), encoded by Bacillus_wiedmannii_BAG6X1_1__.RAST.CDS.4683 or Bacillus_wiedmannii_BAG6X1_1__.RAST.CDS.4814 or Bacillus_wiedmannii_BAG6X1_1__.RAST.CDS.733 or Bacillus_wiedmannii_BAG6X1_1__.RAST.CDS.4659.
- 2 proton [cytosol] + Nitrate [cytosol] + Ubiquinol-8 [cytosol] -> Water [cytosol] + 2 proton [extracellular space] + Nitrite [cytosol] + Ubiquinone-8 [cytosol]. Nitrate reductase (Ubiquinol-8) (EC 1.7.99.4), encoded by 1053194.3.1594_1.peg or 1053194.3.1595_2.peg or 1053194.3.1596_4.peg or 1053194.3.1597_3.peg.
- 5 proton + 3 Nicotinamide adenine dinucleotide - reduced + Nitrite -> 2 Water + 3 Nicotinamide adenine dinucleotide + Ammonium in the cytosol. nitrite Reductase (NADH) (EC 1.7.1.15), encoded by 1053194.3.1611_52.peg or 1053194.3.1612_49.peg.
- 5 proton + 3 Nicotinamide adenine dinucleotide phosphate - reduced + Nitrite -> 2 Water + 3 Nicotinamide adenine dinucleotide phosphate + Ammonium in the cytosol. Nitrite reductase (NADP) (EC 1.7.1.4), encoded by 1053194.3.1611_52.peg or 1053194.3.1612_49.peg.
- 4 proton [cytosol] + Menaquinol 8 [cytosol] + 0.5 O2 [cytosol] -> Water [cytosol] + 4 proton [extracellular space] + Menaquinone 8 [cytosol]. Cytochrome oxidase, proton pump (Menaquinol) (EC 1.10.3.12), encoded by 1053194.3.3587_8.peg or 1053194.3.3588_7.peg or 1053194.3.3589_6.peg or 1053194.3.3590_5.peg.
- proton + Menaquinone 8 + Nicotinamide adenine dinucleotide - reduced -> Menaquinol 8 + Nicotinamide adenine dinucleotide in the cytosol. NADH dehydrogenase (menaquinone-8 & 0 protons) (EC 1.6.5.3), encoded by Bacillus_wiedmannii_BAG6X1_1__.RAST.CDS.4683 or Bacillus_wiedmannii_BAG6X1_1__.RAST.CDS.4814 or Bacillus_wiedmannii_BAG6X1_1__.RAST.CDS.4659 or Bacillus_wiedmannii_BAG6X1_1__.RAST.CDS.733.
- 2 proton [cytosol] + Menaquinol 8 [cytosol] + 0.5 O2 [cytosol] -> Water [cytosol] + 2 proton [extracellular space] + Menaquinone 8 [cytosol]. cytochrome oxidase bd (menaquinol-8: 2 protons) (EC 1.10.3.12), encoded by 1053194.3.1387_17.peg or 1053194.3.1388_19.peg or 1053194.3.4474_17.peg or 1053194.3.4475_19.peg or 1053194.3.4885_17.peg or 1053194.3.4886_19.peg.
- 3 proton [cytosol] + Menaquinone 8 [cytosol] + Nicotinamide adenine dinucleotide - reduced [cytosol] -> 2 proton [extracellular space] + Menaquinol 8 [cytosol] + Nicotinamide adenine dinucleotide [cytosol]. NADH dehydrogenase (menaquinone-8 & 2 protons) (EC 1.6.5.3), encoded by Bacillus_wiedmannii_BAG6X1_1__.RAST.CDS.1490.
- 2 proton [cytosol] + Menaquinol 8 [cytosol] + Nitrate [cytosol] -> Water [cytosol] + 2 proton [extracellular space] + Menaquinone 8 [cytosol] + Nitrite [cytosol]. Nitrate reductase (Menaquinol-8) (EC 1.7.99.4), encoded by 1053194.3.1594_1.peg or 1053194.3.1595_2.peg or 1053194.3.1596_4.peg or 1053194.3.1597_3.peg.
- 0.0030965 10-Formyltetrahydrofolate + 0.0030965 2-Demethylmenaquinone 8 + 0.0030965 5-Methyltetrahydrofolate + 0.0030965 acyl carrier protein + 0.025011 Peptidoglycan polymer (n subunits) + 0.0030965 Adenosylcobalamin + 0.42793 L-alanine + 0.0030965 S-Adenosyl-L-methionine + 0.2467 L-arginine + 0.20083 L-asparagine + 0.20083 L-aspartate + 40.1102 ATP + 0.0030965 calcium(2+) + 0.0030965 Chloride + 0.010648 cardiolipin (tetraoctadecanoyl, n-C18:0) + 0.010648 cardiolipin (14-methyl-hexadecanoyl, anteiso-C17) + 0.010648 cardiolipin (15-methyl-hexadecanoyl, iso-C17) + 0.0030965 Coenzyme A + 0.0030965 Co2+ + 0.084104 CTP + 0.0030965 Cu2+ + 0.076147 L-cysteine + 0.020745 dATP + 0.011301 dCTP + 0.011301 dGTP + DNA replication + 0.020745 dTTP + 0.0030965 Flavin adenine dinucleotide oxidized + 0.0030965 Fe2+ + 0.0030965 Fe3+ + 0.21909 L-glutamine + 0.21909 L-glutamate + 0.50987 Glycine + 0.001806 glycerol teichoic acid (n=45), linked, unsubstituted + 0.001806 glycerol teichoic acid (n=45), linked, D-ala substituted + 0.001806 glycerol teichoic acid (n=45), linked, glucose substituted + 0.0030965 Reduced glutathione + 0.13541 GTP + 35.5403 Water + 0.079264 L-histidine + 0.2418 L-isoleucine + 0.0030965 potassium + 0.37539 L-leucine + 0.28544 L-lysine + 0.1278 L-methionine + 0.0030965 magnesium + 0.0030965 Mn2+ + 0.0030965 Menaquinone 8 + 0.0030965 Nicotinamide adenine dinucleotide + 0.0030965 Nicotinamide adenine dinucleotide phosphate + 0.010648 phosphatidylethanolamine (dioctadecanoyl, n-C18:0) + 0.010648 Phosphatidylethanolamine (14-methyl-hexadecanoyl, anteiso-C17) + 0.010648 Phosphatidylethanolamine (15-methyl-hexadecanoyl, iso-C17) + 0.010648 Phosphatidylglycerol (dioctadecanoyl, n-C18:0) + 0.010648 Phosphatidylglycerol (14-methyl-hexadecanoyl, anteiso-C17) + 0.010648 Phosphatidylglycerol (15-methyl-hexadecanoyl, iso-C17) + 0.15452 L-phenylalanine + 0.0030965 Protoheme + 0.18435 L-proline + Protein biosynthesis + 0.0030965 Putrescine + 0.0030965 Pyridoxal 5-phosphate + 0.0030965 Ubiquinone-8 + 0.0030965 Riboflavin + RNA transcription + 0.17946 L-serine + 0.0030965 Siroheme + 0.0030965 sulfate + 0.0030965 Spermidine + 0.001885 minor teichoic acid (acetylgalactosamine glucose phosphate, n=30) + 0.001806 teichuronic acid (GlcA + GalNac, 45 repeating unit) + 0.0030965 5,6,7,8-Tetrahydrofolate + 0.0030965 Thiamine diphosphate + 0.21107 L-threonine + 0.047202 L-tryptophan + 0.12068 L-tyrosine + 0.025011 Undecaprenyl diphosphate + 0.001806 UDP-D-glucuronate + 0.090832 UTP + 0.35223 L-valine + 0.0030965 Zinc -> 0.025011 Peptidoglycan polymer (n-1 subunits) + 40 ADP + 0.0030965 apoprotein + Produced biomass + 0.0030965 Cobinamide + 0.0030965 5,6-Dimethylbenzimidazole + 40 proton + 39.9969 hydrogenphosphate + 0.48461 Diphosphate in the cytosol. bio1, no gene assigned.

Genes: Bacillus_wiedmannii_BAG6X1_1__.RAST.CDS.5047, Bacillus_wiedmannii_BAG6X1_1__.RAST.CDS.4504, Bacillus_wiedmannii_BAG6X1_1__.RAST.CDS.2989, Bacillus_wiedmannii_BAG6X1_1__.RAST.CDS.5055, Bacillus_wiedmannii_BAG6X1_1__.RAST.CDS.432, Bacillus_wiedmannii_BAG6X1_1__.RAST.CDS.5049, Bacillus_wiedmannii_BAG6X1_1__.RAST.CDS.5051, Bacillus_wiedmannii_BAG6X1_1__.RAST.CDS.5050, Bacillus_wiedmannii_BAG6X1_1__.RAST.CDS.5048, Bacillus_wiedmannii_BAG6X1_1__.RAST.CDS.3642, Bacillus_wiedmannii_BAG6X1_1__.RAST.CDS.3639, Bacillus_wiedmannii_BAG6X1_1__.RAST.CDS.3641, Bacillus_wiedmannii_BAG6X1_1__.RAST.CDS.3640, Bacillus_wiedmannii_BAG6X1_1__.RAST.CDS.995, Bacillus_wiedmannii_BAG6X1_1__.RAST.CDS.996, Bacillus_wiedmannii_BAG6X1_1__.RAST.CDS.997, 1053194.3.3587_8.peg, 1053194.3.3588_7.peg, 1053194.3.3589_6.peg, 1053194.3.3590_5.peg, 1053194.3.1387_17.peg, 1053194.3.1388_19.peg, 1053194.3.4474_17.peg, 1053194.3.4475_19.peg, 1053194.3.4885_17.peg, 1053194.3.4886_19.peg, Bacillus_wiedmannii_BAG6X1_1__.RAST.CDS.168, Bacillus_wiedmannii_BAG6X1_1__.RAST.CDS.166, Bacillus_wiedmannii_BAG6X1_1__.RAST.CDS.169, Bacillus_wiedmannii_BAG6X1_1__.RAST.CDS.167, Bacillus_wiedmannii_BAG6X1_1__.RAST.CDS.2442, Bacillus_wiedmannii_BAG6X1_1__.RAST.CDS.1390, Bacillus_wiedmannii_BAG6X1_1__.RAST.CDS.4539, Bacillus_wiedmannii_BAG6X1_1__.RAST.CDS.4953, Bacillus_wiedmannii_BAG6X1_1__.RAST.CDS.4683, Bacillus_wiedmannii_BAG6X1_1__.RAST.CDS.4814, Bacillus_wiedmannii_BAG6X1_1__.RAST.CDS.4659, Bacillus_wiedmannii_BAG6X1_1__.RAST.CDS.733, Bacillus_wiedmannii_BAG6X1_1__.RAST.CDS.1490, Bacillus_wiedmannii_BAG6X1_1__.RAST.CDS.5040, Bacillus_wiedmannii_BAG6X1_1__.RAST.CDS.5034, Bacillus_wiedmannii_BAG6X1_1__.RAST.CDS.5041, Bacillus_wiedmannii_BAG6X1_1__.RAST.CDS.5037, Bacillus_wiedmannii_BAG6X1_1__.RAST.CDS.5036, Bacillus_wiedmannii_BAG6X1_1__.RAST.CDS.5039, Bacillus_wiedmannii_BAG6X1_1__.RAST.CDS.5033, Bacillus_wiedmannii_BAG6X1_1__.RAST.CDS.5035, Bacillus_wiedmannii_BAG6X1_1__.RAST.CDS.5038, Bacillus_wiedmannii_BAG6X1_1__.RAST.CDS.5032, Bacillus_wiedmannii_BAG6X1_1__.RAST.CDS.5042, 1053194.3.1594_1.peg, 1053194.3.1595_2.peg, 1053194.3.1596_4.peg, 1053194.3.1597_3.peg, 1053194.3.1611_52.peg, 1053194.3.1612_49.peg